Valine, leucine and isoleucine degradation in an organism or community that the file does not name
Subsystem of Acacae.tcds.top4.gramPosN.cim8.manual (NoraBeier/cAAMsGEMs_of_SIHUMIx), a genome-scale metabolic model of an organism or community that the file does not name. It holds 6 reactions and 4 genes.
The model file names no subsystems; reactions are grouped by the subsystem or pathway that their identifiers have in BiGG, VMH, KEGG or MetaCyc, so a group may be only a fragment of its pathway.

reaction | equation | compartment | EC | gene rule | PMID
2 Methylprop 2 enoyl CoA  2 Methylbut 2 enoyl CoA | Trans-2-Methylbut-2-enoyl-CoA + H2O -> (S)-3-Hydroxy-2-methylbutyryl-CoA | cytosol | 4.2.1.17 | lcl_CP036345_1_prot_QMW71911_1_2297 | -
3 hydroxyacyl CoA dehydrogenase  2 Methylacetoacetyl CoA | (S)-3-Hydroxy-2-methylbutyryl-CoA + Nicotinamide adenine dinucleotide <-> 2-Methyl-3-acetoacetyl-CoA + H+ + Nicotinamide adenine dinucleotide - reduced | cytosol | 1.1.1.178, 1.1.1.35 | lcl_CP036345_1_prot_QMW70067_1_322 | -
2-Methylacetyl-CoA thiolase | 2-Methyl-3-acetoacetyl-CoA + Coenzyme A -> Acetyl-CoA + Propanoyl-CoA | cytosol | 2.3.1.16, 2.3.1.9 | lcl_CP036345_1_prot_QMW71005_1_1329 | -
2-oxoisovalerate dehydrogenase (acylating; 4-methyl-2-oxopentaoate) | 4-Methyl-2-oxopentanoate + Coenzyme A + Nicotinamide adenine dinucleotide <-> CO2 + Isovaleryl-CoA + Nicotinamide adenine dinucleotide - reduced | cytosol | 1.2.1.25 | lcl_CP036345_1_prot_QMW71333_1_1686 | -
2-oxoisovalerate dehydrogenase (acylating; 3-methyl-2-oxobutanoate) | 3-Methyl-2-oxobutanoate + Coenzyme A + Nicotinamide adenine dinucleotide -> CO2 + Isobutyryl-CoA + Nicotinamide adenine dinucleotide - reduced | cytosol | 1.2.1.25 | lcl_CP036345_1_prot_QMW71333_1_1686 | -
2-oxoisovalerate dehydrogenase (acylating; 3-methyl-2-oxopentanoate) | (S)-3-Methyl-2-oxopentanoate + Coenzyme A + Nicotinamide adenine dinucleotide -> 2-Methylbutanoyl-CoA + CO2 + Nicotinamide adenine dinucleotide - reduced | cytosol | 1.2.1.25 | lcl_CP036345_1_prot_QMW71333_1_1686 | -

Genes: lcl_CP036345_1_prot_QMW71911_1_2297, lcl_CP036345_1_prot_QMW70067_1_322, lcl_CP036345_1_prot_QMW71005_1_1329, lcl_CP036345_1_prot_QMW71333_1_1686